# Benzoate degradation - Bacillus thuringiensis serovar kurstaki YBT-1520
KEGG pathway bthr00362
Organism: Bacillus thuringiensis serovar kurstaki YBT-1520 (Prokaryotes > Bacteria > Bacilli > Bacillus)
Genes are placed on KEGG's reference pathway by orthology. The organism may not use every step.
Only part of this genome's gene assignments is listed here.
Class: Metabolism > Xenobiotics biodegradation and metabolism

[Reactions]
* Catechol => 2-Hydroxymuconate semialdehyde. Catechol + Oxygen <=> 2-Hydroxymuconate semialdehyde (R00816, EC 1.13.11.2). Catalysed by catechol 2,3-dioxygenase: YBT1520_23150.
* (S)-3-Hydroxybutanoyl-CoA => Acetoacetyl-CoA. (S)-3-Hydroxybutanoyl-CoA + NADP+ <=> Acetoacetyl-CoA + NADPH + H+ (R01976, EC 1.1.1.157). Catalysed by 3-hydroxybutyryl-CoA dehydrogenase: YBT1520_29714.
* Acetoacetyl-CoA => Acetyl-CoA. 2 Acetyl-CoA <=> CoA + Acetoacetyl-CoA (R00238, EC 2.3.1.9). Catalysed by acetyl-CoA C-acetyltransferase: YBT1520_19275, YBT1520_21355, YBT1520_28490.
* 3-Sulfocatechol => 2-Hydroxymuconate. 3-Sulfocatechol + Oxygen + H2O <=> 2-Hydroxymuconate + Sulfite (R07795, EC 1.13.11.2). Catalysed by catechol 2,3-dioxygenase: YBT1520_23150.
